Cardiolipin Biosynthesis CL(10:0/10:0/22:1(9Z)/30:0) (PW003693)

Organism: Saccharomyces cerevisiae S288C
Source: YMDB

Reactions of these enzymes among the pathway's metabolites:
1. PA(10:0/10:0) + Hydrogen Ion + Cytidine triphosphate => Pyrophosphate + CDP-DG(10:0/10:0); enzyme: Phosphatidate cytidylyltransferase (CDS1), Phosphatidate cytidylyltransferase, mitochondrial (TAM41)
2. CDP-DG(10:0/10:0) + Glycerol 3-phosphate => PGP(10:0/10:0) + hydron + Cytidine monophosphate; enzyme: CDP-diacylglycerol--glycerol-3-phosphate 3-phosphatidyltransferase (PGS1)
3. PGP(10:0/10:0) + water => phosphate + PG(10:0/10:0); enzyme: Phosphatidylglycerophosphatase GEP4, mitochondrial (GEP4)
4. PG(10:0/10:0) + CDP-DG(22:1(9Z)/30:0) => Cytidine monophosphate + Hydrogen Ion + CL(10:0/10:0/22:1(9Z)/30:0); enzyme: Cardiolipin synthase (CRD1)
5. CL(10:0/10:0/22:1(9Z)/30:0) => 1-MLCL(0:0/16:0/16:0/16:0); enzyme: Cld1p (N1P9W4)
6. 2-MLCL(16:0/16:0/16:0/0:0) => CL(10:0/10:0/22:1(9Z)/30:0); enzyme: Taz1p (N1NWI7)

Proteins:
Probable 1-acyl-sn-glycerol-3-phosphate acyltransferase (SLC1, YDL052C, P33333); Glycerol-3-phosphate O-acyltransferase 1 (GPT1, YBL011W, P32784); Glycerol-3-phosphate O-acyltransferase 2 (GPT2, YKR067W, P36148); Lysophospholipid acyltransferase (ALE1, YOR175C, Q08548); CDP-diacylglycerol--glycerol-3-phosphate 3-phosphatidyltransferase (PGS1, YCL004W, P25578); Phosphatidate cytidylyltransferase (CDS1, YBR029C, P38221); Cardiolipin synthase (CRD1, YDL142C, Q07560); Lipase 5 (TGL5, YOR081C, Q12043); Lipase 4 (TGL4, YKR089C, P36165); Phosphatidylglycerophosphatase GEP4, mitochondrial (GEP4, YHR100C, P38812); Taz1p (N1NWI7); Cld1p (N1P9W4); Mitochondrial distribution and morphology protein 35 (MDM35, YKL053C-A, O60200); Mitochondrial distribution and morphology protein 10 (MDM10, YAL010C, P18409); Maintenance of mitochondrial morphology protein 1 (MMM1, YLL006W, P41800); Mitochondrial distribution and morphology protein 34 (MDM34, YGL219C, P53083); Phosphatidate cytidylyltransferase, mitochondrial (TAM41, YGR046W, P53230); Protein UPS1, mitochondrial (UPS1, YLR193C, Q05776); Lysophosphatidic acid:oleoyl-CoA acyltransferase 1 (LOA1, YPR139C, Q06508); Mitochondrial distribution and morphology protein 12 (MDM12, YOL009C, Q92328)

Metabolites:
Coenzyme A; Glycerol 3-phosphate; Pyrophosphate; LPA(16:0/0:0); Cytidine triphosphate; Palmityl-CoA; Dihydroxyacetone phosphate; Cytidine monophosphate; NADPH; NADP; hexadec-2-enoyl-CoA; palmitoyl-CoA; hydron; water; phosphate; PA(16:0/16:1(9Z)); CL(10:0/10:0/22:1(9Z)/30:0); 1-MLCL(0:0/16:0/16:0/16:0); 2-MLCL(16:0/16:0/16:0/0:0); CDP-DG(10:0/10:0); CDP-DG(22:1(9Z)/30:0); PA(10:0/10:0); Glycerone phosphate; PG(10:0/10:0); PGP(10:0/10:0)